Inositol phosphate metabolism in Gardnerella vaginalis
Subsystem of 2702.191 (emmamglass/Gardnerella_Pangenome), a genome-scale metabolic model of Gardnerella vaginalis. It holds 4 reactions and 1 gene.
The model file names no subsystems; reactions are grouped by the subsystem or pathway that their identifiers have in BiGG, VMH, KEGG or MetaCyc, so a group may be only a fragment of its pathway.
The model names genes by KEGG entries, such as gvg:HMPREF0421_20796. These are probably homologs, not this organism's own genes.

1. 1D-myo-Inositol 4-phosphate phosphohydrolase, EC 3.1.3.25
   Inositol 4-phosphate + H2O → Phosphate + L-Inositol  (cytosol)
   Genes: gvg:HMPREF0421_20796

2. CDPdiacylglycerol:myo-inositol 3-phosphatidyltransferase, EC 2.7.8.11
   L-Inositol + CDP-diacylglycerol ⇌ 1-Phosphatidyl-myo-inositol + CMP + H+  (cytosol)

3. 1-Phosphatidyl-D-myo-inositol inositolphosphohydrolase, EC 3.1.4.3, 4.6.1.13
   1-Phosphatidyl-myo-inositol + H2O ⇌ H+ + Inositol 1-phosphate + 1,2-Diacyl-sn-glycerol  (cytosol)

4. 1D-myo-Inositol 1-phosphate phosphohydrolase, EC 3.1.3.25
   Inositol 1-phosphate + H2O → L-Inositol + Phosphate  (cytosol)
   Genes: gvg:HMPREF0421_20796